A KEGG organism pathway
Organism: Halomonas sp. BDJS001 (Prokaryotes > Bacteria > other Gammaproteobacteria > Halomonas)
The steps and any description are KEGG's general ones. This genome's genes are matched to them by orthology.

Genes
* rnc (OM794_08820): (GenBank) ribonuclease III [K03685; EC 3.1.26.3]
* orn (OM794_08040): (GenBank) oligoribonuclease [K13288; EC 3.1.-.-]

Name of this pathway: Ribosome biogenesis in eukaryotes - Halomonas sp. BDJS001
KEGG pathway habd03008
Class: Genetic Information Processing > Translation
